Pathway: Porphyrin metabolism - Leptolyngbya sp. 7M
KEGG pathway lept00860
Organism: Leptolyngbya sp. 7M (Prokaryotes > Bacteria > Cyanobacteriota > Leptolyngbya)
The steps and any description are KEGG's general ones. This genome's genes are matched to them by orthology.
Only part of this genome's gene assignments is listed here.
Class: Metabolism > Metabolism of cofactors and vitamins

[Reactions]
Uroporphyrinogen III => Precorrin 2. 2 S-Adenosyl-L-methionine + Uroporphyrinogen III <=> 2 S-Adenosyl-L-homocysteine + Precorrin 2 (R03194, EC 2.1.1.107). Catalysed by uroporphyrin-III C-methyltransferase: cobA (JVX88_23580).
Cobalt-precorrin 4 => Cobalt-precorrin 5A. Cobalt-precorrin 4 + S-Adenosyl-L-methionine <=> Cobalt-precorrin 5A + S-Adenosyl-L-homocysteine (R05810, EC 2.1.1.271). Catalysed by precorrin-4/cobalt-precorrin-4 C11-methyltransferase: cobM (JVX88_27490).
Cobalt-dihydro-precorrin 6 => Cobalt-precorrin 7. Cobalt-dihydro-precorrin 6 + S-Adenosyl-L-methionine <=> Cobalt-precorrin 7 + S-Adenosyl-L-homocysteine + CO2 (R07774, EC 2.1.1.196). Catalysed by precorrin-6B C5,15-methyltransferase / cobalt-precorrin-6B C5,C15-methyltransferase: cbiE (JVX88_31885); cobalt-precorrin-6B (C15)-methyltransferase: cbiT (JVX88_27185).
Cobalt-precorrin 7 => Cobalt-precorrin 8. Cobalt-precorrin 7 + S-Adenosyl-L-methionine <=> Cobalt-precorrin 8 + S-Adenosyl-L-homocysteine (R07775, EC 2.1.1.289). Catalysed by precorrin-6B C5,15-methyltransferase / cobalt-precorrin-6B C5,C15-methyltransferase: cbiE.
Precorrin 4 => Precorrin 5. S-Adenosyl-L-methionine + Precorrin 4 <=> S-Adenosyl-L-homocysteine + Precorrin 5 (R05181, EC 2.1.1.133). Catalysed by precorrin-4/cobalt-precorrin-4 C11-methyltransferase: cobM.
Precorrin 6Y => Precorrin 8X. 2 S-Adenosyl-L-methionine + Precorrin 6Y <=> 2 S-Adenosyl-L-homocysteine + Precorrin 8X + CO2 (R05149, EC 2.1.1.132). Catalysed by precorrin-6B C5,15-methyltransferase / cobalt-precorrin-6B C5,C15-methyltransferase: cbiE.
5-Aminolevulinate => Porphobilinogen. 2 5-Aminolevulinate <=> Porphobilinogen + 2 H2O (R00036, EC 4.2.1.24). Catalysed by porphobilinogen synthase: hemB (JVX88_13935), hemB (JVX88_18775).
Protoporphyrinogen IX => Protoporphyrin. Protoporphyrinogen IX + 3 Acceptor <=> Protoporphyrin + 3 Reduced acceptor (R12605, EC 1.3.99.-). Catalysed by protoporphyrinogen IX oxidase: hemJ (JVX88_26570).
Cob(II)yrinate a,c diamide => Adenosyl cobyrinate a,c diamide. 2 ATP + 2 Cob(II)yrinate a,c diamide + [Reduced NADPH---hemoprotein reductase] <=> 2 Triphosphate + 2 Adenosyl cobyrinate a,c diamide + [Oxidized NADPH---hemoprotein reductase] (R12184, EC 2.5.1.17). Catalysed by cob(I)alamin adenosyltransferase: cobO (JVX88_03185).
Adenosyl cobyrinate hexaamide => Adenosyl cobinamide. ATP + Adenosyl cobyrinate hexaamide + (R)-1-Aminopropan-2-ol <=> ADP + Orthophosphate + Adenosyl cobinamide (R07302, EC 6.3.1.10). Catalysed by adenosylcobinamide-phosphate synthase: cbiB (JVX88_22895).
Adenosyl cobinamide => Adenosyl cobinamide phosphate. Adenosyl cobinamide + ATP <=> Adenosyl cobinamide phosphate + ADP (R05221, EC 2.7.1.156). Catalysed by adenosylcobinamide kinase / adenosylcobinamide-phosphate guanylyltransferase: cobU (JVX88_26910).
Adenosyl cobinamide => Adenosyl cobinamide phosphate. Adenosyl cobinamide + GTP <=> Adenosyl cobinamide phosphate + GDP (R06558, EC 2.7.1.156). Catalysed by adenosylcobinamide kinase / adenosylcobinamide-phosphate guanylyltransferase: cobU.
Adenosyl cobyrinate hexaamide => Adenosyl cobinamide phosphate. Adenosyl cobyrinate hexaamide + D-1-Aminopropan-2-ol O-phosphate + ATP <=> Adenosyl cobinamide phosphate + ADP + Orthophosphate (R06529, EC 6.3.1.10). Catalysed by adenosylcobinamide-phosphate synthase: cbiB.
Adenosyl cobinamide phosphate => Adenosine-GDP-cobinamide. Adenosyl cobinamide phosphate + GTP <=> Adenosine-GDP-cobinamide + Diphosphate (R05222, EC 2.7.7.62). Catalysed by adenosylcobinamide kinase / adenosylcobinamide-phosphate guanylyltransferase: cobU.
Cob(I)yrinate a,c diamide => Adenosyl cobyrinate a,c diamide. Cob(I)yrinate a,c diamide + ATP <=> Adenosyl cobyrinate a,c diamide + Triphosphate (R05220, EC 2.5.1.17). Catalysed by cob(I)alamin adenosyltransferase: cobO.
Chlorophyllide => Chlorophyll a. Chlorophyllide + Phytyl diphosphate <=> Chlorophyll a + Diphosphate (R06284, EC 2.5.1.62). Catalysed by chlorophyll/bacteriochlorophyll a synthase: chlG (JVX88_29190).
Bacteriochlorophyllide b => Geranylgeranyl bacteriochlorophyllide b. Bacteriochlorophyllide b + Geranylgeranyl diphosphate <=> Geranylgeranyl bacteriochlorophyllide b + Diphosphate (R11517, EC 2.5.1.133). Catalysed by chlorophyll/bacteriochlorophyll a synthase: chlG.
Bacteriochlorophyllide a => Geranylgeranyl bacteriochlorophyllide a. Geranylgeranyl diphosphate + Bacteriochlorophyllide a <=> Geranylgeranyl bacteriochlorophyllide a + Diphosphate (R11514, EC 2.5.1.133). Catalysed by chlorophyll/bacteriochlorophyll a synthase: chlG.
Chlorophyllide b => Chlorophyll b. Chlorophyllide b + Phytyl diphosphate <=> Chlorophyll b + Diphosphate (R09067, EC 2.5.1.62). Catalysed by chlorophyll/bacteriochlorophyll a synthase: chlG.
Cob(I)alamin => Cobamide coenzyme. ATP + Cob(I)alamin <=> Triphosphate + Cobamide coenzyme (R01492, EC 2.5.1.17). Catalysed by cob(I)alamin adenosyltransferase: cobO.
Cobinamide => Adenosyl cobinamide. ATP + Cobinamide <=> Triphosphate + Adenosyl cobinamide (R07268, EC 2.5.1.17). Catalysed by cob(I)alamin adenosyltransferase: cobO.
